One subsystem of Path2Models BMID000000141740, a genome-scale metabolic model of Catenulispora acidiphila (strain DSM 44928 / NRRL B-24433 / NBRC 102108 / JCM 14897): 14 reactions and 30 genes.
The model assigns no subsystems; reactions are grouped by the KEGG pathway of their KEGG reaction, so a group may be only a fragment of its pathway. Arrows are two-way because the pipeline did not curate directions.

1. ATP:(R)-glycerate 3-phosphotransferase, EC 2.7.1.31
   H(+) + 3-phospho-D-glycerate + ADP <=> D-glycerate + ATP  (intracellular)
   Genes: Caci_1660 or Caci_4727 or MetaCyc_GI6Z_1680_MONOMER or MetaCyc_GI6Z_4757_MONOMER
   KEGG R01514

2. D-Glyceraldehyde:NAD+ oxidoreductase, EC 1.2.1.3
   H2O + D-glyceraldehyde + NAD(+) <=> 2 H(+) + NADH(2-) + D-glycerate  (intracellular)
   Genes: Caci_2125 or Caci_4527
   KEGG R01752

3. glycerol:NAD+ 2-oxidoreductase, EC 1.1.1.1, 1.1.1.14, 1.1.1.287, 1.1.1.6, 1.1.99.22
   H(+) + NADH(2-) + glycerone <=> NAD(+) + alditol  (intracellular)
   KEGG R01034

4. ATP:glycerol 3-phosphotransferase, EC 2.7.1.30
   H(+) + sn-glycerol 3-phosphate(2-) + ADP <=> ATP + alditol  (intracellular)
   Genes: Caci_5124 or Caci_5127 or MetaCyc_GI6Z_5154_MONOMER or MetaCyc_GI6Z_5157_MONOMER
   KEGG R00847

5. sn-glycerol-3-phosphate phosphohydrolase, EC 3.1.3.21
   H2O + sn-glycerol 3-phosphate(2-) <=> alditol + phosphate  (intracellular)
   Genes: Caci_5124 or Caci_5127
   KEGG R00841

6. 1-acylglycerol acylhydrolase, EC 3.1.1.23, 3.1.1.79
   H2O + a monoacylglycerol <=> H(+) + fatty acid anion + alditol  (intracellular)
   KEGG R01351, R07293

7. triacylglycerol acylhydrolase, EC 3.1.1.3, 3.1.1.34, 3.1.1.79
   H2O + a triacylglycerol <=> H(+) + 1,2-diacyl-sn-glycerol + fatty acid anion  (intracellular)
   Genes: MetaCyc_GI6Z_1134_MONOMER
   KEGG R01369, R02250

8. ATP:1,2-diacylglycerol 3-phosphotransferase, EC 2.7.1.107
   H(+) + a 1,2-diacylglycerol-3-phosphate + ADP <=> ATP + 1,2-diacyl-sn-glycerol  (intracellular)
   Genes: MetaCyc_GI6Z_2467_MONOMER or MetaCyc_GI6Z_3436_MONOMER or MetaCyc_GI6Z_3519_MONOMER or MetaCyc_GI6Z_6633_MONOMER or MetaCyc_GI6Z_7761_MONOMER
   KEGG R02240

9. UDPgalactose:1,2-diacylglycerol 3-beta-D-galactosyltransferase, EC 2.4.1.46
   H(+) + UDP + 1,2-diacyl-3-beta-D-galactosyl-sn-glycerol <=> 1,2-diacyl-sn-glycerol + UDP-alpha-D-galactose  (intracellular)
   Genes: MetaCyc_GI6Z_1268_MONOMER
   KEGG R02691

10. UDP-6-sulfo-6-deoxyglucose sulfohydrolase, EC 3.13.1.1
   H2O + UDP-alpha-D-6-sulfoquinovose <=> UDP-D-glucose(2-) + HSO(3)(-)  (intracellular)
   Genes: Caci_6269
   KEGG R05775

11. acyl-CoA:1-acyl-sn-glycerol-3-phosphate 2-O-acyltransferase, EC 2.3.1.51
   a 1,2-diacylglycerol-3-phosphate + CoA <=> 1-acyl-sn-glycerol 3-phosphate + acyl-CoA  (intracellular)
   Genes: Caci_3060 or Caci_4769 or Caci_6059
   KEGG R02241

12. acyl-CoA:sn-glycerol-3-phosphate 1-O-acyltransferase, EC 2.3.1.15
   CoA + 1-acyl-sn-glycerol 3-phosphate <=> acyl-CoA + sn-glycerol 3-phosphate(2-)  (intracellular)
   KEGG R00851

13. ATP:glycerone phosphotransferase, EC 2.7.1.29
   H(+) + ADP + glycerone phosphate <=> ATP + glycerone  (intracellular)
   Genes: Caci_1101 or Caci_1102 or Caci_1105 or MetaCyc_GI6Z_1114_MONOMER or MetaCyc_GI6Z_1113_MONOMER or MetaCyc_GI6Z_1117_MONOMER
   KEGG R01011

14. Digalactosyl-diacylglycerol galactohydrolase, EC 3.2.1.22
   3-[alpha-D-galactosyl-(1->6)-beta-D-galactosyl]-1,2-diacyl-sn-glycerol + H2O <=> D-galactopyranose + 1,2-diacyl-3-beta-D-galactosyl-sn-glycerol  (intracellular)
   Genes: Caci_2552 or Caci_4693 or Caci_7918
   KEGG R04470

Genes: Caci_1660, Caci_4727, MetaCyc_GI6Z_1680_MONOMER, MetaCyc_GI6Z_4757_MONOMER, Caci_6269, Caci_3060, Caci_4769, Caci_6059, Caci_1101, Caci_1102, Caci_1105, MetaCyc_GI6Z_1114_MONOMER, MetaCyc_GI6Z_1113_MONOMER, MetaCyc_GI6Z_1117_MONOMER, Caci_5124, Caci_5127, MetaCyc_GI6Z_5154_MONOMER, MetaCyc_GI6Z_5157_MONOMER, Caci_2125, Caci_4527, Caci_2552, Caci_4693, Caci_7918, MetaCyc_GI6Z_1134_MONOMER, MetaCyc_GI6Z_2467_MONOMER, MetaCyc_GI6Z_3436_MONOMER, MetaCyc_GI6Z_3519_MONOMER, MetaCyc_GI6Z_6633_MONOMER, MetaCyc_GI6Z_7761_MONOMER, MetaCyc_GI6Z_1268_MONOMER

Subsystem: Glycerolipid metabolism